DNA replication - Haemophilus influenzae PittEE (nontypeable)
KEGG pathway hip03030
Organism: Haemophilus influenzae PittEE (nontypeable) (Prokaryotes > Bacteria > other Gammaproteobacteria > Haemophilus)
Derived from the reference map by orthology, which does not show that the pathway is active here.
Class: Genetic Information Processing > Replication and repair

## Genes
CGSHiEE_02600: DNA polymerase III subunit epsilon [K02342; EC 2.7.7.7]
CGSHiEE_03880: DNA polymerase III subunits gamma and tau [K02343; EC 2.7.7.7]
CGSHiEE_00715: DNA polymerase III subunit delta [K02341; EC 2.7.7.7]
CGSHiEE_07400: DNA polymerase III subunit delta [K02340; EC 2.7.7.7]
CGSHiEE_03260: DNA polymerase III subunit psi [K02344; EC 2.7.7.7]
CGSHiEE_04555: DNA polymerase III subunit chi [K02339; EC 2.7.7.7]
CGSHiEE_07005: DNA polymerase III subunit beta [K02338; EC 2.7.7.7]
CGSHiEE_00330: DNA primase [K02316; EC 2.7.7.101]
CGSHiEE_01815: single-strand DNA-binding protein [K03111]
rnhA (CGSHiEE_02595): ribonuclease H [K03469; EC 3.1.26.4]
CGSHiEE_06785: ribonuclease HII [K03470; EC 3.1.26.4]
CGSHiEE_07760: DNA polymerase I [K02335; EC 2.7.7.7]
CGSHiEE_06560: DNA ligase [K01972; EC 6.5.1.2]
